SRR9220567.asm1 (Gibbons-Lab/2021_microbiome_course_data): TCA cycle
Organism: an organism or community that the file does not name
4 reactions and 7 genes.
The model file names no subsystems; reactions are grouped by the subsystem or pathway that their identifiers have in BiGG, VMH, KEGG or MetaCyc, so a group may be only a fragment of its pathway.

1. FRD5, EC 1.3.99.1
   Fumarate + Menaquinol 6 => Menaquinone 6 + Succinate  (cytosol)
   Genes: k141_486_21

2. Pyruvate carboxylase (PC), EC 6.4.1.1
   ATP + Bicarbonate + Pyruvate => ADP + H+ + Oxaloacetate + Phosphate  (cytosol)
   Genes: k141_199_11 or k141_199_12

3. Pyruvate dehydrogenase (dihydrolipoamide dehydrogenase) reversible (PDHcr), EC 1.8.1.4
   Dihydrolipoamide + NAD+ => H+ + Lipoamide + NADH  (cytosol)
   Genes: k141_286_6 or k141_524_85 or k141_65_24

4. Oxoglutarate dehydrogenase (lipoamide) (AKGDa), EC 1.2.4.2
   2-Oxoglutarate + H+ + Lipoamide <=> CO2 + S Succinyldihydrolipoamide  (cytosol)
   Genes: k141_82_21

Genes: k141_82_21, k141_486_21, k141_199_11, k141_199_12, k141_286_6, k141_524_85, k141_65_24